Riboflavin metabolism - Streptococcus pneumoniae 70585 (serotype 5)
KEGG pathway snm00740
Organism: Streptococcus pneumoniae 70585 (serotype 5) (Prokaryotes > Bacteria > Bacilli > Streptococcus)
Projected from a reference pathway through KEGG orthologs, so not all of it need apply to this organism.
Class: Metabolism > Metabolism of cofactors and vitamins

[Riboflavin biosynthesis, plants and bacteria, GTP => riboflavin/FMN/FAD (module M00125, complete in this genome)]
Step 1: GTP => 2,5-Diamino-6-(5-phospho-D-ribosylamino)pyrimidin-4(3H)-one. GTP + 4 H2O <=> Formate + 2,5-Diamino-6-(5-phospho-D-ribosylamino)pyrimidin-4(3H)-one + 2 Orthophosphate (R00425, EC 3.5.4.25). Catalysed by 3,4-dihydroxy 2-butanone 4-phosphate synthase / GTP cyclohydrolase II: SP70585_0239.
Step 2: 2,5-Diamino-6-(5-phospho-D-ribosylamino)pyrimidin-4(3H)-one => 5-Amino-6-(5'-phosphoribosylamino)uracil. 2,5-Diamino-6-(5-phospho-D-ribosylamino)pyrimidin-4(3H)-one + H2O <=> 5-Amino-6-(5'-phosphoribosylamino)uracil + Ammonia (R03459, EC 3.5.4.26). Catalysed by diaminohydroxyphosphoribosylaminopyrimidine deaminase / 5-amino-6-(5-phosphoribosylamino)uracil reductase: ribD (SP70585_0241).
Step 3: 5-Amino-6-(5'-phosphoribosylamino)uracil => 5-Amino-6-(5'-phospho-D-ribitylamino)uracil. 5-Amino-6-(5'-phospho-D-ribitylamino)uracil + NADP+ <=> 5-Amino-6-(5'-phosphoribosylamino)uracil + NADPH + H+ (R03458, EC 1.1.1.193). Catalysed by diaminohydroxyphosphoribosylaminopyrimidine deaminase / 5-amino-6-(5-phosphoribosylamino)uracil reductase: ribD.
Step 4: 5-Amino-6-(5'-phospho-D-ribitylamino)uracil => 5-Amino-6-(1-D-ribitylamino)uracil. 5-Amino-6-(5'-phospho-D-ribitylamino)uracil + H2O <=> 5-Amino-6-(1-D-ribitylamino)uracil + Orthophosphate (R07280, EC 3.1.3.104). Catalysed by 5-amino-6-(5-phospho-D-ribitylamino)uracil phosphatase: SP70585_0345.
Step 5: New starting compound: D-Ribulose 5-phosphate => L-3,4-Dihydroxybutan-2-one 4-phosphate. D-Ribulose 5-phosphate <=> L-3,4-Dihydroxybutan-2-one 4-phosphate + Formate (R07281, EC 4.1.99.12). Catalysed by 3,4-dihydroxy 2-butanone 4-phosphate synthase / GTP cyclohydrolase II: SP70585_0239.
Step 6: 5-Amino-6-(1-D-ribitylamino)uracil + L-3,4-Dihydroxybutan-2-one 4-phosphate => 6,7-Dimethyl-8-(D-ribityl)lumazine. 5-Amino-6-(1-D-ribitylamino)uracil + L-3,4-Dihydroxybutan-2-one 4-phosphate <=> 6,7-Dimethyl-8-(D-ribityl)lumazine + 2 H2O + Orthophosphate (R04457, EC 2.5.1.78). Catalysed by 6,7-dimethyl-8-ribityllumazine synthase: ribH (SP70585_0238).
Step 7: 6,7-Dimethyl-8-(D-ribityl)lumazine => Riboflavin. 2 6,7-Dimethyl-8-(D-ribityl)lumazine <=> Riboflavin + 5-Amino-6-(1-D-ribitylamino)uracil (R00066, EC 2.5.1.9). Catalysed by riboflavin synthase: ribE (SP70585_0240).
Step 8: Riboflavin => FMN. ATP + Riboflavin <=> ADP + FMN (R00549, EC 2.7.1.26). Catalysed by riboflavin kinase / FMN adenylyltransferase: ribF (SP70585_1181).
Step 9: FMN => FAD. ATP + FMN <=> Diphosphate + FAD (R00161, EC 2.7.7.2). Catalysed by riboflavin kinase / FMN adenylyltransferase: ribF.

[Further reactions]
* Dimethylallyl diphosphate => Dimethylallyl phosphate. Dimethylallyl diphosphate + H2O <=> Dimethylallyl phosphate + Orthophosphate (R12896, EC 3.6.1.-). Catalysed by ADP-ribose diphosphatase: SP70585_1030.
* Prenol => Dimethylallyl phosphate. Prenol + ATP <=> Dimethylallyl phosphate + ADP (R12897, EC 2.7.1.-). Catalysed by hydroxyethylthiazole kinase: thiM (SP70585_0764), SP70585_0771.

[Modules complete in this genome]
* Riboflavin biosynthesis, plants and bacteria, GTP => riboflavin/FMN/FAD (M00125)
